# Metabolic pathways - Cycloclasticus zancles (part 3 of 7)
KEGG pathway cza01100
Organism: Cycloclasticus zancles (Prokaryotes > Bacteria > other Gammaproteobacteria > Cycloclasticus)
The steps and any description are KEGG's general ones. This genome's genes are matched to them by orthology.

CMP-KDO biosynthesis, ribulose-5P => CMP-KDO (module M00063, complete in this genome)
Step 2: D-Arabinose 5-phosphate <=> 3-Deoxy-D-manno-octulosonate 8-phosphate. 3-Deoxy-D-manno-octulosonate 8-phosphate + Orthophosphate <=> Phosphoenolpyruvate + D-Arabinose 5-phosphate + H2O (R03254, EC 2.5.1.55). Catalysed by 2-dehydro-3-deoxyphosphooctonate aldolase (KDO 8-P synthase): kdsA (CYCME_1569).
Step 3: 3-Deoxy-D-manno-octulosonate 8-phosphate <=> 3-Deoxy-D-manno-octulosonate. 3-Deoxy-D-manno-octulosonate 8-phosphate + H2O <=> 3-Deoxy-D-manno-octulosonate + Orthophosphate (R03350, EC 3.1.3.45). Catalysed by 3-deoxy-D-manno-octulosonate 8-phosphate phosphatase (KDO 8-P phosphatase): kdsC (CYCME_0818).
Step 4: 3-Deoxy-D-manno-octulosonate <=> CMP-3-deoxy-D-manno-octulosonate. CTP + 3-Deoxy-D-manno-octulosonate <=> Diphosphate + CMP-3-deoxy-D-manno-octulosonate (R03351, EC 2.7.7.38). Catalysed by 3-deoxy-manno-octulosonate cytidylyltransferase (CMP-KDO synthetase): kdsB (CYCME_1733).

Isoleucine biosynthesis, pyruvate => 2-oxobutanoate (module M00535, complete in this genome)
Step 1: Pyruvate <=> (R)-2-Methylmalate. Acetyl-CoA + Pyruvate + H2O <=> (R)-2-Methylmalate + CoA (R07399, EC 2.3.3.21). Catalysed by (R)-citramalate synthase: leuA2 (CYCME_2324).
Step 2: (R)-2-Methylmalate <=> 2-Methylmaleate. (R)-2-Methylmalate <=> 2-Methylmaleate + H2O (R03896, EC 4.2.1.35). Catalysed by 3-isopropylmalate/(R)-2-methylmalate dehydratase large subunit: leuC (CYCME_2326); 3-isopropylmalate/(R)-2-methylmalate dehydratase small subunit: leuD (CYCME_2325).
Step 3: 2-Methylmaleate <=> D-erythro-3-Methylmalate. 2-Methylmaleate + H2O <=> D-erythro-3-Methylmalate (R03898, EC 4.2.1.35). Catalysed by 3-isopropylmalate/(R)-2-methylmalate dehydratase large subunit: leuC; 3-isopropylmalate/(R)-2-methylmalate dehydratase small subunit: leuD.
Step 4: D-erythro-3-Methylmalate <=> 2-Oxobutanoate. 2-Oxobutanoate + CO2 + NADH + H+ <=> D-erythro-3-Methylmalate + NAD+ (R00994, EC 1.1.1.85). Catalysed by 3-isopropylmalate dehydrogenase: leuB (CYCME_2323).

Glycine cleavage system (module M00621, complete in this genome)
Step 1: Glycine + Lipoylprotein <=> [Protein]-S8-aminomethyldihydrolipoyllysine + CO2 (R03425, EC 1.4.4.2). Catalysed by glycine cleavage system P protein (glycine dehydrogenase) subunit 1: CYCME_0483; glycine cleavage system P protein (glycine dehydrogenase) subunit 2: CYCME_0485.
Step 2: [Protein]-S8-aminomethyldihydrolipoyllysine + Tetrahydrofolate <=> Dihydrolipoylprotein + 5,10-Methylenetetrahydrofolate + Ammonia (R04125, EC 2.1.2.10). Catalysed by glycine cleavage system T protein (aminomethyltransferase): CYCME_0481.
Step 3: Dihydrolipoylprotein <=> Lipoylprotein. Dihydrolipoylprotein + NAD+ <=> Lipoylprotein + NADH + H+ (R03815, EC 1.8.1.4). Catalysed by dihydrolipoyl dehydrogenase: CYCME_0534, lpdA.
Step 4: From the substrate of step 2: Glycine + Tetrahydrofolate <=> Ammonia + 5,10-Methylenetetrahydrofolate. Glycine + Tetrahydrofolate + NAD+ <=> 5,10-Methylenetetrahydrofolate + Ammonia + CO2 + NADH + H+ (R01221, EC 1.4.1.27). Catalysed by glycine cleavage system P protein (glycine dehydrogenase) subunit 1: CYCME_0483; glycine cleavage system P protein (glycine dehydrogenase) subunit 2: CYCME_0485; dihydrolipoyl dehydrogenase: CYCME_0534, lpdA; glycine cleavage system T protein (aminomethyltransferase): CYCME_0481; glycine cleavage system H protein: CYCME_0482.

Leucine biosynthesis, 2-oxoisovalerate => 2-oxoisocaproate (module M00432, complete in this genome)
Step 1: 3-Methyl-2-oxobutanoic acid + Acetyl-CoA <=> alpha-Isopropylmalate. alpha-Isopropylmalate + CoA <=> Acetyl-CoA + 3-Methyl-2-oxobutanoic acid + H2O (R01213, EC 2.3.3.13). Catalysed by 2-isopropylmalate synthase: leuA (CYCME_0994).
Step 2: alpha-Isopropylmalate => (2R,3S)-3-Isopropylmalate. alpha-Isopropylmalate <=> 2-Isopropylmaleate + H2O (R03968, EC 4.2.1.33). Catalysed by 3-isopropylmalate/(R)-2-methylmalate dehydratase large subunit: leuC; 3-isopropylmalate/(R)-2-methylmalate dehydratase small subunit: leuD. Then: (2R,3S)-3-Isopropylmalate <=> 2-Isopropylmaleate + H2O (R04001, EC 4.2.1.33). Catalysed by 3-isopropylmalate/(R)-2-methylmalate dehydratase large subunit: leuC; 3-isopropylmalate/(R)-2-methylmalate dehydratase small subunit: leuD.
Step 3: (2R,3S)-3-Isopropylmalate <=> 4-Methyl-2-oxopentanoate. (2R,3S)-3-Isopropylmalate + NAD+ <=> (2S)-2-Isopropyl-3-oxosuccinate + NADH + H+ (R04426, EC 1.1.1.85). Catalysed by 3-isopropylmalate dehydrogenase: leuB. Then: 4-Methyl-2-oxopentanoate + CO2 <=> (2S)-2-Isopropyl-3-oxosuccinate (R01652). Non-enzymatic.

Fatty acid biosynthesis, initiation (module M00082, complete in this genome)
Step 1: Acetyl-CoA <=> Malonyl-CoA. ATP + Acetyl-CoA + HCO3- <=> ADP + Orthophosphate + Malonyl-CoA (R00742, EC 6.4.1.2). Catalysed by acetyl-CoA carboxylase, biotin carboxylase subunit: accC (CYCME_0600); acetyl-CoA carboxylase carboxyl transferase subunit alpha: accA (CYCME_1572); acetyl-CoA carboxylase carboxyl transferase subunit beta: accD (CYCME_1514); acetyl-CoA carboxylase biotin carboxyl carrier protein: CYCME_0601.
Step 2: Malonyl-CoA <=> Malonyl-[acyl-carrier protein]. Malonyl-CoA + Acyl-carrier protein <=> CoA + Malonyl-[acyl-carrier protein] (R01626, EC 2.3.1.39). Catalysed by [acyl-carrier-protein] S-malonyltransferase: fabD (CYCME_1097).
Step 3: From the substrate of step 1: Acetyl-CoA <=> Acetyl-[acyl-carrier protein]. Reaction R01624. No gene is listed for this step.
Step 4: Acetyl-[acyl-carrier protein] + Malonyl-[acyl-carrier protein] <=> Acetoacetyl-[acp]. Reaction R04355 (fabB, fabF), as in step 1 of module M00083.
Alternative to steps 3-4: Acetyl-CoA + Malonyl-[acyl-carrier protein] <=> Acetoacetyl-[acp]. Acetyl-CoA + Malonyl-[acyl-carrier protein] <=> Acetoacetyl-[acp] + CoA + CO2 (R10707, EC 2.3.1.180). Catalysed by 3-oxoacyl-[acyl-carrier-protein] synthase III: fabH (CYCME_1096).

dTDP-L-Rha biosynthesis, Glc-1P => dTDP-L-Rha (module M00793, complete in this genome)
Step 1: D-Glucose 1-phosphate <=> dTDP-glucose. dTTP + D-Glucose 1-phosphate <=> Diphosphate + dTDP-glucose (R02328, EC 2.7.7.24). Catalysed by glucose-1-phosphate thymidylyltransferase: CYCME_0440, rfbA (CYCME_1405).
Step 2: dTDP-glucose <=> dTDP-4-oxo-6-deoxy-D-glucose. dTDP-glucose <=> dTDP-4-oxo-6-deoxy-D-glucose + H2O (R06513, EC 4.2.1.46). Catalysed by dTDP-glucose 4,6-dehydratase: CYCME_0439, rfbB (CYCME_1402).
Step 3: dTDP-4-oxo-6-deoxy-D-glucose <=> dTDP-4-dehydro-beta-L-rhamnose (R06514, EC 5.1.3.13). Catalysed by dTDP-4-dehydrorhamnose 3,5-epimerase: CYCME_0443, rfbC (CYCME_1404).
Step 4: dTDP-4-dehydro-beta-L-rhamnose <=> dTDP-L-rhamnose. dTDP-L-rhamnose + NADP+ <=> dTDP-4-dehydro-beta-L-rhamnose + NADPH + H+ (R02777, EC 1.1.1.133). Catalysed by dTDP-4-dehydrorhamnose reductase: rfbD (CYCME_1403).

Lipoic acid biosynthesis, plants and bacteria, octanoyl-ACP => dihydrolipoyl-E2/H (module M00881, complete in this genome)
Step 1: Octanoyl-[acp] <=> [Lipoyl-carrier protein E2]-N6-octanoyl-L-lysine. Octanoyl-[acp] + Lipoyl-carrier protein E2 <=> [Lipoyl-carrier protein E2]-N6-octanoyl-L-lysine + Acyl-carrier protein (R12427, EC 2.3.1.181). Catalysed by lipoyl(octanoyl) transferase: CYCME_0701.
Step 2: [Lipoyl-carrier protein E2]-N6-octanoyl-L-lysine <=> Enzyme N6-(dihydrolipoyl)lysine. [Lipoyl-carrier protein E2]-N6-octanoyl-L-lysine + [Fe-S] cluster scaffold protein carrying a [4Fe-4S]2+ cluster + 2 S-Adenosyl-L-methionine + 2 Reduced [2Fe-2S] ferredoxin + 8 H+ <=> Enzyme N6-(dihydrolipoyl)lysine + [Fe-S] cluster scaffold protein + 2 Hydrogen sulfide + 4 Fe2+ + 2 L-Methionine + 2 5'-Deoxyadenosine + 2 Oxidized [2Fe-2S] ferredoxin (R12423, EC 2.8.1.8). Catalysed by lipoyl synthase: CYCME_0700.
Step 3: From the substrate of step 1: Octanoyl-[acp] <=> [Glycine cleavage system H]-N6-octanoyl-L-lysine. Octanoyl-[acp] + Glycine cleavage system H <=> [Glycine cleavage system H]-N6-octanoyl-L-lysine + Acyl-carrier protein (R12428, EC 2.3.1.181). Catalysed by lipoyl(octanoyl) transferase: CYCME_0701.
Step 4: [Glycine cleavage system H]-N6-octanoyl-L-lysine <=> Dihydrolipoylprotein. [Glycine cleavage system H]-N6-octanoyl-L-lysine + [Fe-S] cluster scaffold protein carrying a [4Fe-4S]2+ cluster + 2 S-Adenosyl-L-methionine + 2 Reduced [2Fe-2S] ferredoxin + 8 H+ <=> Dihydrolipoylprotein + [Fe-S] cluster scaffold protein + 2 Hydrogen sulfide + 4 Fe2+ + 2 L-Methionine + 2 5'-Deoxyadenosine + 2 Oxidized [2Fe-2S] ferredoxin (R12424, EC 2.8.1.8). Catalysed by lipoyl synthase: CYCME_0700.

UDP-MurNAc biosynthesis, anhMurNAc => UDP-MurNAc (module M00996, complete in this genome)
Step 1: 1,6-Anhydro-N-acetyl-beta-muramate <=> N-Acetylmuramic acid 6-phosphate. ATP + 1,6-Anhydro-N-acetyl-beta-muramate + H2O <=> ADP + N-Acetylmuramic acid 6-phosphate (R12755, EC 2.7.1.170). Catalysed by anhydro-N-acetylmuramic acid kinase: CYCME_2415.
Step 2: N-Acetylmuramic acid 6-phosphate <=> N-Acetylmuramate. N-Acetylmuramic acid 6-phosphate + H2O <=> N-Acetylmuramate + Orthophosphate (R11785, EC 3.1.3.105). Catalysed by N-acetyl-D-muramate 6-phosphate phosphatase: CYCME_1170.
Step 3: N-Acetylmuramate <=> N-Acetylmuramic acid alpha-1-phosphate. N-Acetylmuramate + ATP <=> N-Acetylmuramic acid alpha-1-phosphate + ADP (R11024, EC 2.7.1.221). Catalysed by N-acetylmuramate 1-kinase: CYCME_0698.
Step 4: N-Acetylmuramic acid alpha-1-phosphate <=> UDP-N-acetylmuramate. N-Acetylmuramic acid alpha-1-phosphate + UTP <=> UDP-N-acetylmuramate + Diphosphate (R11025, EC 2.7.7.99). Catalysed by N-acetyl-alpha-D-muramate 1-phosphate uridylyltransferase: CYCME_0699.

Serine biosynthesis, glycerate-3P => serine (module M00020, complete in this genome)
Step 1: 3-Phospho-D-glycerate <=> 3-Phosphonooxypyruvate. 3-Phospho-D-glycerate + NAD+ <=> 3-Phosphonooxypyruvate + NADH + H+ (R01513, EC 1.1.1.95). Catalysed by D-3-phosphoglycerate dehydrogenase / 2-oxoglutarate reductase: serA (CYCME_1912).
Step 2: 3-Phosphonooxypyruvate <=> O-Phospho-L-serine. O-Phospho-L-serine + 2-Oxoglutarate <=> 3-Phosphonooxypyruvate + L-Glutamate (R04173, EC 2.6.1.52). Catalysed by phosphoserine aminotransferase: serC (CYCME_1913).
Step 3: O-Phospho-L-serine <=> L-Serine. O-Phospho-L-serine + H2O <=> L-Serine + Orthophosphate (R00582, EC 3.1.3.3). Catalysed by phosphoserine phosphatase: serB (CYCME_1656).

Proline biosynthesis, glutamate => proline (module M00015, complete in this genome)
Step 1: L-Glutamate <=> L-Glutamyl 5-phosphate. ATP + L-Glutamate <=> ADP + L-Glutamyl 5-phosphate (R00239, EC 2.7.2.11). Catalysed by glutamate 5-kinase: proB (CYCME_2041).
Step 2: L-Glutamyl 5-phosphate <=> L-Glutamate 5-semialdehyde. L-Glutamate 5-semialdehyde + Orthophosphate + NADP+ <=> L-Glutamyl 5-phosphate + NADPH + H+ (R03313, EC 1.2.1.41). Catalysed by glutamate-5-semialdehyde dehydrogenase: proA (CYCME_0800).
Step 3: L-Glutamate 5-semialdehyde <=> (S)-1-Pyrroline-5-carboxylate. L-Glutamate 5-semialdehyde <=> (S)-1-Pyrroline-5-carboxylate + H2O (R03314). Non-enzymatic.
Step 4: (S)-1-Pyrroline-5-carboxylate <=> L-Proline. L-Proline + NADP+ <=> (S)-1-Pyrroline-5-carboxylate + NADPH + H+ (R01251, EC 1.5.1.2). Catalysed by pyrroline-5-carboxylate reductase: proC (CYCME_0076).

Phosphatidylethanolamine (PE) biosynthesis, PA => PS => PE (module M00093, complete in this genome)
Step 1: Phosphatidate <=> CDP-diacylglycerol. CTP + Phosphatidate <=> Diphosphate + CDP-diacylglycerol (R01799, EC 2.7.7.41). Catalysed by phosphatidate cytidylyltransferase: cdsA (CYCME_1583).
Step 2: CDP-diacylglycerol <=> Phosphatidylserine. CDP-diacylglycerol + L-Serine <=> CMP + Phosphatidylserine (R01800, EC 2.7.8.8). Catalysed by CDP-diacylglycerol---serine O-phosphatidyltransferase: pssA (CYCME_2481).
Step 3: Phosphatidylserine <=> Phosphatidylethanolamine. Phosphatidylserine <=> Phosphatidylethanolamine + CO2 (R02055, EC 4.1.1.65). Catalysed by phosphatidylserine decarboxylase: CYCME_0235, psd (CYCME_0946).

Arginine biosynthesis, ornithine => arginine (module M00844, complete in this genome)
Step 1: Carbamoyl phosphate + L-Ornithine <=> L-Citrulline. Carbamoyl phosphate + L-Ornithine <=> Orthophosphate + L-Citrulline (R01398, EC 2.1.3.3). Catalysed by ornithine carbamoyltransferase: argF (CYCME_2385).
Step 2: L-Citrulline + L-Aspartate <=> N-(L-Arginino)succinate. ATP + L-Citrulline + L-Aspartate <=> AMP + Diphosphate + N-(L-Arginino)succinate (R01954, EC 6.3.4.5). Catalysed by argininosuccinate synthase: CYCME_0537.
Step 3: N-(L-Arginino)succinate <=> L-Arginine + Fumarate. N-(L-Arginino)succinate <=> Fumarate + L-Arginine (R01086, EC 4.3.2.1). Catalysed by argininosuccinate lyase: CYCME_0345.

Cysteine biosynthesis, serine => cysteine (module M00021, complete in this genome)
Step 1: L-Serine <=> O-Acetyl-L-serine. L-Serine + Acetyl-CoA <=> O-Acetyl-L-serine + CoA (R00586, EC 2.3.1.30). Catalysed by serine O-acetyltransferase: CYCME_1166, cysE (CYCME_1416).
Step 2: O-Acetyl-L-serine + Hydrogen sulfide <=> L-Cysteine. O-Acetyl-L-serine + Hydrogen sulfide <=> L-Cysteine + Acetate (R00897, EC 2.5.1.47). Catalysed by cysteine synthase: cysK (CYCME_0845).

Glutathione biosynthesis, glutamate => glutathione (module M00118, complete in this genome)
Step 1: L-Glutamate <=> gamma-L-Glutamyl-L-cysteine. ATP + L-Glutamate + L-Cysteine <=> ADP + Orthophosphate + gamma-L-Glutamyl-L-cysteine (R00894, EC 6.3.2.2). Catalysed by glutamate---cysteine ligase: gshA (CYCME_0776).
Step 2: gamma-L-Glutamyl-L-cysteine <=> Glutathione. ATP + gamma-L-Glutamyl-L-cysteine + Glycine <=> ADP + Orthophosphate + Glutathione (R00497, EC 6.3.2.3). Catalysed by glutathione synthase: CYCME_0269.

Benzene degradation, benzene => catechol (module M00548, complete in this genome)
Step 1: Benzene <=> Phenol. Benzene + Oxygen + NADH + H+ <=> Phenol + NAD+ + H2O (R10042, EC 1.14.13.244). Catalysed by phenol/toluene 2-monooxygenase (NADH) P3/A3: CYCME_2109; phenol/toluene 2-monooxygenase (NADH) P1/A1: CYCME_2111; phenol/toluene 2-monooxygenase (NADH) P2/A2: CYCME_2110; phenol/toluene 2-monooxygenase (NADH) P4/A4: CYCME_2108; phenol/toluene 2-monooxygenase (NADH) P5/A5: CYCME_2107; phenol/toluene 2-monooxygenase (NADH) P0/A0: CYCME_2112.
Step 2: Phenol <=> Catechol. Phenol + Oxygen + NADH + H+ <=> Catechol + NAD+ + H2O (R10043, EC 1.14.13.244). Catalysed by phenol/toluene 2-monooxygenase (NADH) P3/A3: CYCME_2109; phenol/toluene 2-monooxygenase (NADH) P1/A1: CYCME_2111; phenol/toluene 2-monooxygenase (NADH) P2/A2: CYCME_2110; phenol/toluene 2-monooxygenase (NADH) P4/A4: CYCME_2108; phenol/toluene 2-monooxygenase (NADH) P5/A5: CYCME_2107; phenol/toluene 2-monooxygenase (NADH) P0/A0: CYCME_2112.

GDP-L-Fuc biosynthesis, GDP-Man => GDP-L-Fuc (module M01016, complete in this genome)
Step 1: GDP-mannose <=> GDP-4-dehydro-6-deoxy-D-mannose. GDP-mannose <=> GDP-4-dehydro-6-deoxy-D-mannose + H2O (R00888, EC 4.2.1.47). Catalysed by GDPmannose 4,6-dehydratase: gmd (CYCME_2257).
Step 2: GDP-4-dehydro-6-deoxy-D-mannose <=> GDP-L-fucose. GDP-L-fucose + NADP+ <=> GDP-4-dehydro-6-deoxy-D-mannose + NADPH + H+ (R05692, EC 1.1.1.271). Catalysed by GDP-L-fucose synthase: CYCME_2256.

beta-Oxidation (module M00087, partly present)
Step 1: Palmitoyl-CoA <=> trans-Hexadec-2-enoyl-CoA. Palmitoyl-CoA + FAD <=> trans-Hexadec-2-enoyl-CoA + FADH2 (R01279, EC 1.3.8.7). Catalysed by acyl-CoA dehydrogenase: CYCME_1180, CYCME_1182, CYCME_1199, CYCME_1241.
Step 2: trans-Hexadec-2-enoyl-CoA <=> (S)-3-Hydroxyhexadecanoyl-CoA. Reaction R04738. No gene is listed for this step.
Step 3: (S)-3-Hydroxyhexadecanoyl-CoA <=> 3-Oxopalmitoyl-CoA. (S)-3-Hydroxyhexadecanoyl-CoA + NAD+ <=> 3-Oxopalmitoyl-CoA + NADH + H+ (R04737, EC 1.1.1.35). Catalysed by 3-hydroxyacyl-CoA dehydrogenase: CYCME_1900.
Step 4: 3-Oxopalmitoyl-CoA <=> Tetradecanoyl-CoA + Acetyl-CoA. Tetradecanoyl-CoA + Acetyl-CoA <=> CoA + 3-Oxopalmitoyl-CoA (R03991, EC 2.3.1.16). Catalysed by acetyl-CoA acyltransferase: CYCME_1222, CYCME_1899.
Step 5: Tetradecanoyl-CoA <=> trans-Tetradec-2-enoyl-CoA. Tetradecanoyl-CoA + FAD <=> trans-Tetradec-2-enoyl-CoA + FADH2 (R03990, EC 1.3.8.7). Catalysed by acyl-CoA dehydrogenase: CYCME_1180, CYCME_1182, CYCME_1199, CYCME_1241.
Step 6: trans-Tetradec-2-enoyl-CoA <=> (S)-3-Hydroxytetradecanoyl-CoA. Reaction R04740. No gene is listed for this step.
Step 7: (S)-3-Hydroxytetradecanoyl-CoA <=> 3-Oxotetradecanoyl-CoA. (S)-3-Hydroxytetradecanoyl-CoA + NAD+ <=> 3-Oxotetradecanoyl-CoA + NADH (R04739, EC 1.1.1.35). Catalysed by 3-hydroxyacyl-CoA dehydrogenase: CYCME_1900.
Step 8: 3-Oxotetradecanoyl-CoA <=> Lauroyl-CoA + Acetyl-CoA. Lauroyl-CoA + Acetyl-CoA <=> CoA + 3-Oxotetradecanoyl-CoA (R03858, EC 2.3.1.16). Catalysed by acetyl-CoA acyltransferase: CYCME_1222, CYCME_1899.
Step 9: Lauroyl-CoA <=> 2-trans-Dodecenoyl-CoA. Lauroyl-CoA + FAD <=> 2-trans-Dodecenoyl-CoA + FADH2 (R03857, EC 1.3.8.7). Catalysed by acyl-CoA dehydrogenase: CYCME_1180, CYCME_1182, CYCME_1199, CYCME_1241.
Step 10: 2-trans-Dodecenoyl-CoA <=> (S)-3-Hydroxydodecanoyl-CoA. Reaction R04170. No gene is listed for this step.
Step 11: (S)-3-Hydroxydodecanoyl-CoA <=> 3-Oxododecanoyl-CoA. (S)-3-Hydroxydodecanoyl-CoA + NAD+ <=> 3-Oxododecanoyl-CoA + NADH + H+ (R04741, EC 1.1.1.35). Catalysed by 3-hydroxyacyl-CoA dehydrogenase: CYCME_1900.
Step 12: 3-Oxododecanoyl-CoA <=> Decanoyl-CoA + Acetyl-CoA. Decanoyl-CoA + Acetyl-CoA <=> CoA + 3-Oxododecanoyl-CoA (R04742, EC 2.3.1.16). Catalysed by acetyl-CoA acyltransferase: CYCME_1222, CYCME_1899.
Step 13: Decanoyl-CoA <=> trans-Dec-2-enoyl-CoA. Decanoyl-CoA + FAD <=> trans-Dec-2-enoyl-CoA + FADH2 (R04754, EC 1.3.8.7). Catalysed by acyl-CoA dehydrogenase: CYCME_1180, CYCME_1182, CYCME_1199, CYCME_1241.
Step 14: trans-Dec-2-enoyl-CoA <=> (S)-Hydroxydecanoyl-CoA. Reaction R04744. No gene is listed for this step.
Step 15: (S)-Hydroxydecanoyl-CoA <=> 3-Oxodecanoyl-CoA. (S)-Hydroxydecanoyl-CoA + NAD+ <=> 3-Oxodecanoyl-CoA + NADH + H+ (R04743, EC 1.1.1.35). Catalysed by 3-hydroxyacyl-CoA dehydrogenase: CYCME_1900.
Step 16: 3-Oxodecanoyl-CoA <=> Octanoyl-CoA + Acetyl-CoA. Octanoyl-CoA + Acetyl-CoA <=> CoA + 3-Oxodecanoyl-CoA (R03778, EC 2.3.1.16). Catalysed by acetyl-CoA acyltransferase: CYCME_1222, CYCME_1899.
Step 17: Octanoyl-CoA <=> trans-Oct-2-enoyl-CoA. Octanoyl-CoA + FAD <=> trans-Oct-2-enoyl-CoA + FADH2 (R03777, EC 1.3.8.7). Catalysed by acyl-CoA dehydrogenase: CYCME_1180, CYCME_1182, CYCME_1199, CYCME_1241.
Step 18: trans-Oct-2-enoyl-CoA <=> (S)-3-Hydroxyoctanoyl-CoA. Reaction R04746. No gene is listed for this step.
Step 19: (S)-3-Hydroxyoctanoyl-CoA <=> 3-Oxooctanoyl-CoA. (S)-3-Hydroxyoctanoyl-CoA + NAD+ <=> 3-Oxooctanoyl-CoA + NADH + H+ (R04745, EC 1.1.1.35). Catalysed by 3-hydroxyacyl-CoA dehydrogenase: CYCME_1900.
Step 20: 3-Oxooctanoyl-CoA <=> Hexanoyl-CoA + Acetyl-CoA. Hexanoyl-CoA + Acetyl-CoA <=> CoA + 3-Oxooctanoyl-CoA (R04747, EC 2.3.1.16). Catalysed by acetyl-CoA acyltransferase: CYCME_1222, CYCME_1899.
Step 21: Hexanoyl-CoA <=> trans-Hex-2-enoyl-CoA. Hexanoyl-CoA + FAD <=> trans-Hex-2-enoyl-CoA + FADH2 (R04751, EC 1.3.8.7). Catalysed by acyl-CoA dehydrogenase: CYCME_1180, CYCME_1182, CYCME_1199, CYCME_1241.
Step 22: trans-Hex-2-enoyl-CoA <=> (S)-Hydroxyhexanoyl-CoA. Reaction R04749. No gene is listed for this step.
Step 23: (S)-Hydroxyhexanoyl-CoA <=> 3-Oxohexanoyl-CoA. (S)-Hydroxyhexanoyl-CoA + NAD+ <=> 3-Oxohexanoyl-CoA + NADH + H+ (R04748, EC 1.1.1.35). Catalysed by 3-hydroxyacyl-CoA dehydrogenase: CYCME_1900.
Step 24: 3-Oxohexanoyl-CoA <=> Butanoyl-CoA + Acetyl-CoA. Acetyl-CoA + Butanoyl-CoA <=> CoA + 3-Oxohexanoyl-CoA (R01177, EC 2.3.1.16, 2.3.1.9). Catalysed by acetyl-CoA C-acetyltransferase: CYCME_1195, CYCME_2228; acetyl-CoA acyltransferase: CYCME_1222, CYCME_1899.
Step 25: Butanoyl-CoA <=> Crotonoyl-CoA. Butanoyl-CoA + FAD <=> FADH2 + Crotonoyl-CoA (R01175, EC 1.3.8.7). Catalysed by acyl-CoA dehydrogenase: CYCME_1180, CYCME_1182, CYCME_1199, CYCME_1241.
Step 26: Crotonoyl-CoA <=> (S)-3-Hydroxybutanoyl-CoA. Reaction R03026. No gene is listed for this step.
Step 27: (S)-3-Hydroxybutanoyl-CoA <=> Acetoacetyl-CoA. (S)-3-Hydroxybutanoyl-CoA + NAD+ <=> Acetoacetyl-CoA + NADH + H+ (R01975, EC 1.1.1.35). Catalysed by 3-hydroxyacyl-CoA dehydrogenase: CYCME_1900.
Step 28: Acetoacetyl-CoA <=> Acetyl-CoA. 2 Acetyl-CoA <=> CoA + Acetoacetyl-CoA (R00238, EC 2.3.1.16, 2.3.1.9). Catalysed by acetyl-CoA C-acetyltransferase: CYCME_1195, CYCME_2228; acetyl-CoA acyltransferase: CYCME_1222, CYCME_1899.

Tetrahydrofolate biosynthesis, GTP => THF (module M00126, partly present)
Step 1: GTP <=> Formamidopyrimidine nucleoside triphosphate. Reaction R00428 (folE2, folE), as in step 1 of module M00988.
Step 2: Formamidopyrimidine nucleoside triphosphate <=> 2,5-Diaminopyrimidine nucleoside triphosphate. Reaction R05046 (folE2, folE), as in step 2 of module M00988.
Step 3: 2,5-Diaminopyrimidine nucleoside triphosphate <=> 2,5-Diamino-6-(5'-triphosphoryl-3',4'-trihydroxy-2'-oxopentyl)-amino-4-oxopyrimidine. Reaction R05048 (folE2, folE), as in step 3 of module M00988.
Step 4: 2,5-Diamino-6-(5'-triphosphoryl-3',4'-trihydroxy-2'-oxopentyl)-amino-4-oxopyrimidine <=> 7,8-Dihydroneopterin 3'-triphosphate. Reaction R04639 (folE2, folE), as in step 4 of module M00988.
Step 5: 7,8-Dihydroneopterin 3'-triphosphate <=> Dihydroneopterin phosphate. Reaction R04638. No gene is listed for this step.
Step 6: Dihydroneopterin phosphate <=> 7,8-Dihydroneopterin. Reaction R04621. No gene is listed for this step.
Step 7: 7,8-Dihydroneopterin <=> 6-(Hydroxymethyl)-7,8-dihydropterin. 7,8-Dihydroneopterin <=> Glycolaldehyde + 6-(Hydroxymethyl)-7,8-dihydropterin (R03504, EC 4.1.2.25). Catalysed by 7,8-dihydroneopterin aldolase/epimerase/oxygenase: folB (CYCME_0097).
Step 8: 6-(Hydroxymethyl)-7,8-dihydropterin <=> 6-Hydroxymethyl-7,8-dihydropterin diphosphate. ATP + 6-(Hydroxymethyl)-7,8-dihydropterin <=> AMP + 6-Hydroxymethyl-7,8-dihydropterin diphosphate (R03503, EC 2.7.6.3). Catalysed by 2-amino-4-hydroxy-6-hydroxymethyldihydropteridine diphosphokinase: folK (CYCME_0096), CYCME_2216.
Step 9: From the product of step 7: 6-(Hydroxymethyl)-7,8-dihydropterin <=> Dihydropteroate. 6-(Hydroxymethyl)-7,8-dihydropterin + 4-Aminobenzoate <=> Dihydropteroate + H2O (R03066, EC 2.5.1.15). Catalysed by dihydropteroate synthase: folP (CYCME_1014).
Step 10: From the product of step 8: 6-Hydroxymethyl-7,8-dihydropterin diphosphate <=> Dihydropteroate. 6-Hydroxymethyl-7,8-dihydropterin diphosphate + 4-Aminobenzoate <=> Diphosphate + Dihydropteroate (R03067, EC 2.5.1.15). Catalysed by dihydropteroate synthase: folP.
Step 11: Dihydropteroate <=> Dihydrofolate. ATP + Dihydropteroate + L-Glutamate <=> ADP + Orthophosphate + Dihydrofolate (R02237, EC 6.3.2.12, 6.3.2.17). Catalysed by dihydrofolate synthase / folylpolyglutamate synthase: folC (CYCME_1513).
Step 12: Dihydrofolate <=> Tetrahydrofolate. Tetrahydrofolate + NAD+ <=> Dihydrofolate + NADH + H+ (R00936, EC 1.5.1.3). Catalysed by dihydrofolate reductase: dfrA (CYCME_0575). Alternatively: Tetrahydrofolate + NADP+ <=> Dihydrofolate + NADPH + H+ (R00939, EC 1.5.1.3). Catalysed by dihydrofolate reductase: dfrA.

De novo purine biosynthesis, PRPP + glutamine => IMP (module M00048, partly present)
Step 1: 5-Phospho-alpha-D-ribose 1-diphosphate + L-Glutamine <=> 5-Phosphoribosylamine. 5-Phosphoribosylamine + Diphosphate + L-Glutamate <=> L-Glutamine + 5-Phospho-alpha-D-ribose 1-diphosphate + H2O (R01072, EC 2.4.2.14). Catalysed by amidophosphoribosyltransferase: purF (CYCME_1510).
Step 2: 5-Phosphoribosylamine <=> 5'-Phosphoribosylglycinamide. ATP + 5-Phosphoribosylamine + Glycine <=> ADP + Orthophosphate + 5'-Phosphoribosylglycinamide (R04144, EC 6.3.4.13). Catalysed by phosphoribosylamine---glycine ligase: purD (CYCME_0594).
Step 3: 5'-Phosphoribosylglycinamide <=> 5'-Phosphoribosyl-N-formylglycinamide. 10-Formyltetrahydrofolate + 5'-Phosphoribosylglycinamide <=> Tetrahydrofolate + 5'-Phosphoribosyl-N-formylglycinamide (R04325, EC 2.1.2.2). Catalysed by phosphoribosylglycinamide formyltransferase 1: purN (CYCME_0168).
Step 4: 5'-Phosphoribosyl-N-formylglycinamide <=> 2-(Formamido)-N1-(5'-phosphoribosyl)acetamidine. ATP + 5'-Phosphoribosyl-N-formylglycinamide + L-Glutamine + H2O <=> ADP + Orthophosphate + 2-(Formamido)-N1-(5'-phosphoribosyl)acetamidine + L-Glutamate (R04463, EC 6.3.5.3). Catalysed by phosphoribosylformylglycinamidine synthase: purL (CYCME_2205).
Step 5: 2-(Formamido)-N1-(5'-phosphoribosyl)acetamidine <=> Aminoimidazole ribotide. ATP + 2-(Formamido)-N1-(5'-phosphoribosyl)acetamidine <=> ADP + Orthophosphate + Aminoimidazole ribotide (R04208, EC 6.3.3.1). Catalysed by phosphoribosylformylglycinamidine cyclo-ligase: purM (CYCME_0169).
Step 6: Aminoimidazole ribotide <=> 5-Carboxyamino-1-(5-phospho-D-ribosyl)imidazole. Reaction R07404. No gene is listed for this step.
Step 7: 5-Carboxyamino-1-(5-phospho-D-ribosyl)imidazole <=> 1-(5-Phospho-D-ribosyl)-5-amino-4-imidazolecarboxylate (R07405, EC 5.4.99.18). Catalysed by 5-(carboxyamino)imidazole ribonucleotide mutase: CYCME_0325.
Step 8: 1-(5-Phospho-D-ribosyl)-5-amino-4-imidazolecarboxylate <=> 1-(5'-Phosphoribosyl)-5-amino-4-(N-succinocarboxamide)-imidazole. ATP + 1-(5-Phospho-D-ribosyl)-5-amino-4-imidazolecarboxylate + L-Aspartate <=> ADP + Orthophosphate + 1-(5'-Phosphoribosyl)-5-amino-4-(N-succinocarboxamide)-imidazole (R04591, EC 6.3.2.6). Catalysed by phosphoribosylaminoimidazole-succinocarboxamide synthase: purC (CYCME_0411).
Step 9: 1-(5'-Phosphoribosyl)-5-amino-4-(N-succinocarboxamide)-imidazole <=> 1-(5'-Phosphoribosyl)-5-amino-4-imidazolecarboxamide. 1-(5'-Phosphoribosyl)-5-amino-4-(N-succinocarboxamide)-imidazole <=> Fumarate + 1-(5'-Phosphoribosyl)-5-amino-4-imidazolecarboxamide (R04559, EC 4.3.2.2). Catalysed by adenylosuccinate lyase: purB.
Step 10: 1-(5'-Phosphoribosyl)-5-amino-4-imidazolecarboxamide <=> 1-(5'-Phosphoribosyl)-5-formamido-4-imidazolecarboxamide. 10-Formyltetrahydrofolate + 1-(5'-Phosphoribosyl)-5-amino-4-imidazolecarboxamide <=> Tetrahydrofolate + 1-(5'-Phosphoribosyl)-5-formamido-4-imidazolecarboxamide (R04560, EC 2.1.2.3). Catalysed by phosphoribosylaminoimidazolecarboxamide formyltransferase / IMP cyclohydrolase: purH (CYCME_0595).
Step 11: 1-(5'-Phosphoribosyl)-5-formamido-4-imidazolecarboxamide <=> IMP. IMP + H2O <=> 1-(5'-Phosphoribosyl)-5-formamido-4-imidazolecarboxamide (R01127, EC 3.5.4.10). Catalysed by phosphoribosylaminoimidazolecarboxamide formyltransferase / IMP cyclohydrolase: purH.

KDO2-lipid A biosynthesis, Raetz pathway, LpxL-LpxM type (module M00060, partly present)
Step 1: UDP-N-acetyl-alpha-D-glucosamine <=> UDP-3-O-(3-hydroxytetradecanoyl)-N-acetylglucosamine. (3R)-3-Hydroxytetradecanoyl-[acyl-carrier protein] + UDP-N-acetyl-alpha-D-glucosamine <=> Acyl-carrier protein + UDP-3-O-(3-hydroxytetradecanoyl)-N-acetylglucosamine (R04567, EC 2.3.1.129). Catalysed by UDP-N-acetylglucosamine acyltransferase: lpxA (CYCME_1576).
Step 2: UDP-3-O-(3-hydroxytetradecanoyl)-N-acetylglucosamine <=> UDP-3-O-(3-hydroxytetradecanoyl)-D-glucosamine. UDP-3-O-(3-hydroxytetradecanoyl)-N-acetylglucosamine + H2O <=> UDP-3-O-(3-hydroxytetradecanoyl)-D-glucosamine + Acetate (R04587, EC 3.5.1.108). Catalysed by UDP-3-O-[3-hydroxymyristoyl] N-acetylglucosamine deacetylase: lpxC (CYCME_2276).
Step 3: UDP-3-O-(3-hydroxytetradecanoyl)-D-glucosamine <=> UDP-2,3-bis(3-hydroxytetradecanoyl)glucosamine. UDP-3-O-(3-hydroxytetradecanoyl)-D-glucosamine + (3R)-3-Hydroxytetradecanoyl-[acyl-carrier protein] <=> UDP-2,3-bis(3-hydroxytetradecanoyl)glucosamine + Acyl-carrier protein (R04550, EC 2.3.1.191). Catalysed by UDP-3-O-[3-hydroxymyristoyl] glucosamine N-acyltransferase: lpxD (CYCME_1578).
Step 4: UDP-2,3-bis(3-hydroxytetradecanoyl)glucosamine <=> Lipid X. UDP-2,3-bis(3-hydroxytetradecanoyl)glucosamine + H2O <=> UMP + Lipid X (R04549, EC 3.6.1.54). Catalysed by UDP-2,3-diacylglucosamine hydrolase: lpxH (CYCME_1494).
Step 5: UDP-2,3-bis(3-hydroxytetradecanoyl)glucosamine + Lipid X <=> Lipid A disaccharide. UDP-2,3-bis(3-hydroxytetradecanoyl)glucosamine + Lipid X <=> UDP + Lipid A disaccharide (R04606, EC 2.4.1.182). Catalysed by lipid-A-disaccharide synthase: lpxB (CYCME_1575).
Step 6: Lipid A disaccharide <=> 2,3,2'3'-Tetrakis(3-hydroxytetradecanoyl)-D-glucosaminyl-1,6-beta-D-glucosamine 1,4'-bisphosphate. ATP + Lipid A disaccharide <=> ADP + 2,3,2'3'-Tetrakis(3-hydroxytetradecanoyl)-D-glucosaminyl-1,6-beta-D-glucosamine 1,4'-bisphosphate (R04657, EC 2.7.1.130). Catalysed by tetraacyldisaccharide 4'-kinase: lpxK (CYCME_1735).
Step 7: 2,3,2'3'-Tetrakis(3-hydroxytetradecanoyl)-D-glucosaminyl-1,6-beta-D-glucosamine 1,4'-bisphosphate <=> 3-Deoxy-D-manno-octulosonyl-lipid IV(A). 2,3,2'3'-Tetrakis(3-hydroxytetradecanoyl)-D-glucosaminyl-1,6-beta-D-glucosamine 1,4'-bisphosphate + CMP-3-deoxy-D-manno-octulosonate <=> 3-Deoxy-D-manno-octulosonyl-lipid IV(A) + CMP (R04658, EC 2.4.99.12). Catalysed by 3-deoxy-D-manno-octulosonic-acid transferase: CYCME_0182.
Step 8: 3-Deoxy-D-manno-octulosonyl-lipid IV(A) <=> KDO2-lipid IVA. 3-Deoxy-D-manno-octulosonyl-lipid IV(A) + CMP-3-deoxy-D-manno-octulosonate <=> KDO2-lipid IVA + CMP (R05074, EC 2.4.99.13). Catalysed by 3-deoxy-D-manno-octulosonic-acid transferase: CYCME_0182.
Step 9: KDO2-lipid IVA <=> Lauroyl-KDO2-lipid IV(A). Dodecanoyl-[acyl-carrier protein] + KDO2-lipid IVA <=> Lauroyl-KDO2-lipid IV(A) + Acyl-carrier protein (R05146, EC 2.3.1.241). Catalysed by Kdo2-lipid IVA lauroyltransferase/acyltransferase: CYCME_1114, CYCME_1684.
Step 10: Lauroyl-KDO2-lipid IV(A) <=> KDO2-lipid A. Reaction R05075. No gene is listed for this step.

Glycolysis (Embden-Meyerhof pathway), glucose => pyruvate (module M00001, partly present)
Step 1: alpha-D-Glucose <=> alpha-D-Glucose 6-phosphate. Reaction R01786 or R02189 or R09085. No gene is listed for this step.
Step 2: alpha-D-Glucose 6-phosphate <=> D-Fructose 6-phosphate (R13199, EC 5.3.1.9). Catalysed by glucose-6-phosphate isomerase: CYCME_0464.
Step 3: D-Fructose 6-phosphate <=> D-Fructose 1,6-bisphosphate. ATP + D-Fructose 6-phosphate <=> ADP + D-Fructose 1,6-bisphosphate (R00756, EC 2.7.1.11). Catalysed by ATP-dependent phosphofructokinase / diphosphate-dependent phosphofructokinase: CYCME_0393.
